One subsystem of Path2Models BMID000000142632, a genome-scale metabolic model of Haemophilus influenzae (strain R2846 / 12): 2 reactions and 1 gene.
The model assigns no subsystems; reactions are grouped by the KEGG pathway of their KEGG reaction, so a group may be only a fragment of its pathway. Arrows are two-way because the pipeline did not curate directions.

1. retinol:NAD+ oxidoreductase, EC 1.1.1.1, 1.1.1.105
   H(+) + NADH(2-) + retinal <-> all-trans-retinol + NAD(+)  (intracellular)
   Genes: R2846_0454

2. retinol: NADP+ oxidoreductase, EC 1.1.1.-, 1.1.1.105, 1.1.1.300
   H(+) + retinal + NADPH <-> all-trans-retinol + NADP(+)  (intracellular)
   Genes: R2846_0454

Subsystem: Retinol metabolism